Histidine Metabolism in an organism or community that the file does not name
Subsystem of iECP_1309 (pascalaldo/bigg_models_data), a genome-scale metabolic model of an organism or community that the file does not name. It holds 10 reactions and 9 genes.

1. phosphoribosylpyrophosphate synthetase, EC 2.7.6.1
   ATP + alpha-D-Ribose 5-phosphate <-> AMP + 5-Phospho-alpha-D-ribose 1-diphosphate + H+  (cytosol)
   Genes: ECP_1255

2. ATP phosphoribosyltransferase, EC 2.4.2.17
   5-Phospho-alpha-D-ribose 1-diphosphate + ATP -> 1-(5-Phosphoribosyl)-ATP + Diphosphate  (cytosol)
   Genes: ECP_2062

3. phosphoribosyl-ATP pyrophosphatase, EC 3.6.1.31
   H2O + 1-(5-Phosphoribosyl)-ATP -> 1-(5-Phosphoribosyl)-AMP + Diphosphate + H+  (cytosol)
   Genes: ECP_2069

4. phosphoribosyl-AMP cyclohydrolase, EC 3.5.4.19
   H2O + 1-(5-Phosphoribosyl)-AMP -> 1-(5-Phosphoribosyl)-5-[(5-phosphoribosylamino)methylideneamino]imidazole-4-carboxamide  (cytosol)
   Genes: ECP_2069

5. 1-(5-phosphoribosyl)-5-[(5-phosphoribosylamino)methylideneamino)imidazole-4-carboxamide isomerase, EC 5.3.1.16
   1-(5-Phosphoribosyl)-5-[(5-phosphoribosylamino)methylideneamino]imidazole-4-carboxamide <-> 5-[(5-phospho-1-deoxyribulos-1-ylamino)methylideneamino]-1-(5-phosphoribosyl)imidazole-4-carboxamide  (cytosol)
   Genes: ECP_2067

6. Imidazole-glycerol-3-phosphate synthase, EC 2.4.2.-, 4.1.3.-, 4.3.2.
   5-[(5-phospho-1-deoxyribulos-1-ylamino)methylideneamino]-1-(5-phosphoribosyl)imidazole-4-carboxamide + L-Glutamine -> L-Glutamate + H+ + 5-Amino-1-(5-Phospho-D-ribosyl)imidazole-4-carboxamide + D-erythro-1-(Imidazol-4-yl)glycerol 3-phosphate  (cytosol)
   Genes: ECP_2066 and ECP_2068

7. imidazoleglycerol-phosphate dehydratase, EC 4.2.1.19
   D-erythro-1-(Imidazol-4-yl)glycerol 3-phosphate -> H2O + 3-(Imidazol-4-yl)-2-oxopropyl phosphate  (cytosol)
   Genes: ECP_2065

8. histidinol-phosphate transaminase, EC 2.6.1.9
   L-Glutamate + 3-(Imidazol-4-yl)-2-oxopropyl phosphate -> L-Histidinol phosphate + 2-Oxoglutarate  (cytosol)
   Genes: ECP_2064

9. histidinol-phosphatase, EC 3.1.3.15
   L-Histidinol phosphate + H2O -> L-Histidinol + Phosphate  (cytosol)
   Genes: ECP_2065

10. histidinol dehydrogenase, EC 1.1.1.23
   H2O + 2 Nicotinamide adenine dinucleotide + L-Histidinol -> L-Histidine + 2 Nicotinamide adenine dinucleotide - reduced + 3 H+  (cytosol)
   Genes: ECP_2063